One subsystem of 2828363.26 (emmamglass/ProbioticsAndWomensHealth), a genome-scale metabolic model of Corynebacterium kroppenstedtii: 13 reactions and 10 genes.
The model file names no subsystems; reactions are grouped by the subsystem or pathway that their identifiers have in BiGG, VMH, KEGG or MetaCyc, so a group may be only a fragment of its pathway.
Gene identifiers with a prefix, such as acu:Atc_1922, appear to be sequence matches in KEGG and can belong to other species.

reaction | equation | compartment | EC | gene rule | PMID
CDP-4-dehydro-3,6-dideoxy-D-glucose:NAD+ 3-oxydoreductase | CDP-4-dehydro-3,6-dideoxy-D-glucose + H2O + NAD ⇌ CDP-4-dehydro-6-deoxy-D-glucose + NADH + H+ | cytosol | 1.17.1.1 | acu:Atc_1922 | -
CDP-4-dehydro-3,6-dideoxy-D-glucose:NADP+ 3-oxydoreductase | H2O + NADP + CDP-4-dehydro-3,6-dideoxy-D-glucose ⇌ NADPH + H+ + CDP-4-dehydro-6-deoxy-D-glucose | cytosol | 1.17.1.1 | acu:Atc_1922 | -
chitobiose N-acetylglucosaminohydrolase | Chitobiose + H2O ⇌ 2 N-Acetyl-beta-D-glucosamine | cytosol | 3.2.1.52 | rbar:AWN76_000305 | -
Protein-N(pai)-phosphohistidine:sugar N(pai)-phosphotransferase | N-Acetyl-beta-D-glucosamine + Protein N-pros-phosphohistidine ⇌ N-Acetyl-D-glucosamine 6-phosphate + Protein histidine | cytosol | 2.7.1.69 | ckp:ckrop_0231 | -
N-Acetyl-D-glucosamine-6-phosphate amidohydrolase | N-Acetyl-D-glucosamine 6-phosphate + H2O ⇌ Acetate + D-Glucosamine phosphate | cytosol | 3.5.1.25 | ckp:ckrop_1866 | -
Phosphoglucosamine Mutase | D-Glucosamine phosphate ⇌ D-Glucosamine1-phosphate | cytosol | 5.4.2.10 | ckp:ckrop_1748 | -
Glucosamine-1-Phosphate N-Acetyltransferase | Acetyl-CoA + D-Glucosamine1-phosphate → CoA + H+ + N-Acetyl-D-glucosamine1-phosphate | cytosol | 2.3.1.157 | ckp:ckrop_0546 | -
Udp-N-Acetylglucosamine Diphosphorylase | N-Acetyl-D-glucosamine1-phosphate + UTP ⇌ PPi + UDP-N-acetylglucosamine | cytosol | 2.7.7.23 | ckp:ckrop_0546 | -
Phosphoenolpyruvate:Udp-N-Acetyl-D-Glucosamine 1-Carboxyvinyl-Transferase | UDP-N-acetylglucosamine + Phosphoenolpyruvate → UDP-N-acetylglucosamine enolpyruvate + Phosphate | cytosol | 2.5.1.7 | ckp:ckrop_0425 | -
UDP-N-acetylmuramate:NADP+ oxidoreductase | NADP + UDP-MurNAc ⇌ NADPH + H+ + UDP-N-acetylglucosamine enolpyruvate | cytosol | 1.1.1.158, 1.3.1.98 | ckp:ckrop_1929 | -
UDP-N-acetylmuramate:NADP+ oxidoreductase | UDP-MurNAc + NAD ⇌ NADH + H+ + UDP-N-acetylglucosamine enolpyruvate | cytosol | 1.1.1.158, 1.3.1.98 | ckp:ckrop_1929 | -
D-Glucosamine-6-Phosphate Aminohydrolase (Ketol Isomerizing) | H2O + D-Glucosamine phosphate ⇌ NH3 + 6-O-phosphonato-beta-D-fructofuranose | cytosol | 3.5.99.6 | ckp:ckrop_1869 | -
N-Acetyl-D-glucosamine 6-phosphate 2-epimerase | N-Acetyl-D-glucosamine 6-phosphate ⇌ N-Acetylmannosamine 6-phosphate | cytosol | 5.1.3.9 | ckp:ckrop_1864 | -

Genes: ckp:ckrop_1748, ckp:ckrop_1869, acu:Atc_1922, ckp:ckrop_0425, rbar:AWN76_000305, ckp:ckrop_0546, ckp:ckrop_1866, ckp:ckrop_1929, ckp:ckrop_0231, ckp:ckrop_1864

Subsystem: Amino sugar and nucleotide sugar metabolism